De Novo Triacylglycerol Biosynthesis TG(10:0/i-19:0/a-25:0) (SMP0032281, PW033180)

Organism: Homo sapiens
Category: Metabolite Pathway / Metabolic

Description
A triglyceride (TG, triacylglycerol, TAG, or triacylglyceride) is an ester derived from glycerol and three fatty acids. Triglycerides are the main constituents of body fat in humans and other animals, as well as vegetable fat. They are also present in the blood to enable the bidirectional transference of adipose fat and blood glucose from the liver, and are a major component of human skin oils. (Wikipedia) De novo biosynthesis of triglycerides is also known as the phosphatidic acid pathway, and it is mainly associated with the liver and adipose tissue. All membrane-localized enzymes are coloured dark green in the image. First, dihydroxyacetone phosphate (or glycerone phosphate) from glycolysis is used by the cytosolic enzyme glycerol-3-phosphate dehydrogenase [NAD(+)] to synthesize sn-glycerol 3-phosphate. Second, the mitochondrial outer membrane enzyme glycerol-3-phosphate acyltransferase esterifies an acyl-group to the sn-1 position of sn-glycerol 3-phosphate to form 1-acyl-sn-glycerol 3-phosphate (lysophosphatidic acid or LPA). The next three steps are localized to the endoplasmic reticulum membrane. The enzyme 1-acyl-sn-glycerol-3-phosphate acyltransferase converts LPA into phosphatidic acid (1,2-diacyl-sn-glycerol 3-phosphate) by esterifying an acyl-group to the sn-2 position of the glycerol backbone. Next, magnesium-dependent phosphatidate phosphatase catalyzes the conversion of phosphatidic acid into diacylglycerol. Last, the enzyme diacylglycerol O-acyltransferase synthesizes triacylglycerol from diacylglycerol and a fatty acyl-CoA.

Reactions
1. NADH + Dihydroxyacetone phosphate + Hydrogen Ion => NAD + Glycerol 3-phosphate; catalysed by Glycerol-3-phosphate dehydrogenase [NAD(+)], cytoplasmic (GPD1)
2. Decanoyl-CoA + Glycerol 3-phosphate => Coenzyme A + LPA(10:0/0:0); catalysed by Glycerol-3-phosphate acyltransferase 1, mitochondrial (GPAM)
3. LPA(10:0/0:0) + Isononadecanoyl-CoA => Coenzyme A + PA(10:0/i-19:0); catalysed by 1-acyl-sn-glycerol-3-phosphate acyltransferase alpha (AGPAT1)
4. PA(10:0/i-19:0) + Water => DG(10:0/i-19:0/0:0) + Phosphate; catalysed by Phosphatidate phosphatase LPIN1 (LPIN1)
5. DG(10:0/i-19:0/0:0) + Anteisopentacosanoyl-CoA => Coenzyme A + TG(10:0/i-19:0/a-25:0); catalysed by Diacylglycerol O-acyltransferase 1 (DGAT1)

Linked pathways
Glycolysis via Dihydroxyacetone phosphate

Proteins
Glycerol-3-phosphate acyltransferase 1, mitochondrial (GPAM, Q9HCL2); Glycerol-3-phosphate dehydrogenase [NAD(+)], cytoplasmic (GPD1, P21695); 1-acyl-sn-glycerol-3-phosphate acyltransferase alpha (AGPAT1, Q99943); Diacylglycerol O-acyltransferase 1 (DGAT1, O75907); Phosphatidate phosphatase LPIN1 (LPIN1, Q14693)

Metabolites
Anteisopentacosanoyl-CoA; Coenzyme A; DG(10:0/i-19:0/0:0); Decanoyl-CoA; Dihydroxyacetone phosphate; Glycerol 3-phosphate; Hydrogen Ion; Isononadecanoyl-CoA; LPA(10:0/0:0); NAD; NADH; PA(10:0/i-19:0); Phosphate; TG(10:0/i-19:0/a-25:0); Water

References
PMID 18238778, PMID 21873652, PMID 16214399, PMID 8944226, PMID 24549054, PMID 7772607, PMID 14702039, PMID 17974005